One subsystem of 47678.1147 (emmamglass/PATHGENN), a genome-scale metabolic model of Bacteroides caccae: 8 reactions and 18 genes.
The model file names no subsystems; reactions are grouped by the subsystem or pathway that their identifiers have in BiGG, VMH, KEGG or MetaCyc, so a group may be only a fragment of its pathway.
Identifiers like peo:AS203_08770 are KEGG genes, often of other species, which seem to stand in for this genome's matching genes.

1. Hydroxymethylpyrimidine Kinase (Phosphorylating), EC 2.7.1.49
   Toxopyrimidine + ATP <-> ADP + H+ + 4-Amino-5-phosphomethyl-2-methylpyrimidine  (cytosol)
   Genes: peo:AS203_08770 or pru:PRU_2766 or pit:PIN17_A0736 or pdt:Prede_1751 or bcac:CGC64_13295 or pdn:HMPREF9137_0302 or pmz:HMPREF0659_A6270

2. Hydroxymethylpyrimidine Phosphokinase, EC 2.7.4.7
   4-Amino-5-phosphomethyl-2-methylpyrimidine + ATP <-> ADP + 4-Amino-2-methyl-5-diphosphomethylpyrimidine  (cytosol)
   Genes: peo:AS203_08770 or pru:PRU_2766 or pit:PIN17_A0736 or pdt:Prede_1751 or bcac:CGC64_13295 or pdn:HMPREF9137_0302 or pmz:HMPREF0659_A6270

3. Tmp-Ppase, EC 2.5.1.3
   4-Methyl-5--2-phosphoethyl-thiazole + 4-Amino-2-methyl-5-diphosphomethylpyrimidine + H+ <-> Thiamine phosphate + PPi  (cytosol)
   Genes: bcac:CGC64_12275 or bcac:CGC64_12250

4. Rxnqt-4191.D, EC 3.1.3.-, 3.1.3.100, 3.1.3.2
   H2O + Thiamine phosphate -> Phosphate + H+ + Thiamin  (cytosol)
   Genes: llm:llmg_1854 or psuu:Psuf_007680 or bcac:CGC64_05410 or bcac:CGC64_00465 or bcac:CGC64_00370

5. Thiamine Pyrophosphokinase, EC 2.7.6.2
   Thiamin + ATP <-> AMP + TPP + H+  (cytosol)
   Genes: bcac:CGC64_06560

6. Thiamin Diphosphate Phosphohydrolase, EC 3.6.1.15
   H2O + TPP <-> Phosphate + H+ + Thiamine phosphate  (cytosol)
   Genes: psuu:Psuf_007680 or bcac:CGC64_00370

7. ATP:thiamin-phosphate phosphotransferase, EC 2.7.4.16
   ATP + Thiamine phosphate -> ADP + TPP  (cytosol)
   Genes: bcac:CGC64_17340

8. 1-Deoxy-D-Xylulose-5-Phosphate Synthase, EC 2.2.1.7
   Pyruvate + H+ + Glyceraldehyde3-phosphate -> CO2 + 1-deoxy-D-xylulose5-phosphate  (cytosol)
   Genes: bcac:CGC64_15300 or bcac:CGC64_07010

Genes: bcac:CGC64_06560, bcac:CGC64_12275, bcac:CGC64_12250, peo:AS203_08770, pru:PRU_2766, pit:PIN17_A0736, pdt:Prede_1751, bcac:CGC64_13295, pdn:HMPREF9137_0302, pmz:HMPREF0659_A6270, llm:llmg_1854, psuu:Psuf_007680, bcac:CGC64_05410, bcac:CGC64_00465, bcac:CGC64_00370, bcac:CGC64_15300, bcac:CGC64_07010, bcac:CGC64_17340

Subsystem: Thiamine metabolism